One subsystem of Lactobacillus plantarum strain Nizo1840 (Tjmoutinho/Lactobacillus), a genome-scale metabolic model of Lactiplantibacillus plantarum: 6 reactions and 1 gene.
The model file names no subsystems; reactions are grouped by the subsystem or pathway that their identifiers have in BiGG, VMH, KEGG or MetaCyc, so a group may be only a fragment of its pathway.

1. hydroxycinnamoyl-CoA:anthocyanidin 3,5-diglucoside 5-O-glucoside-6'''-O-hydroxycinnamoyltransferase, EC 2.3.1.153
   4-Coumaroyl-CoA + Pelargonin <=> CoA + Pelargonidin 3-O-beta-D-glucoside 5-O-(6-coumaroyl-beta-D-glucoside)  (cytosol)
   Genes: 1590_._230_._peg_._1468

2. hydroxycinnamoyl-CoA:anthocyanidin 3,5-diglucoside 5-O-glucoside-6'''-O-hydroxycinnamoyltransferase, EC 2.3.1.153
   Caffeoyl-CoA + Cyanin <=> CoA + Cyanidin 3-glucoside 5-caffeoylglucoside  (cytosol)
   Genes: 1590_._230_._peg_._1468

3. hydroxycinnamoyl-CoA:anthocyanidin 3,5-diglucoside 5-O-glucoside-6'''-O-hydroxycinnamoyltransferase, EC 2.3.1.153
   Caffeoyl-CoA + Delphin <=> CoA + Delphinidin 3-glucoside 5-caffoyl-glucoside  (cytosol)
   Genes: 1590_._230_._peg_._1468

4. hydroxycinnamoyl-CoA:anthocyanidin 3,5-diglucoside 5-O-glucoside-6'''-O-hydroxycinnamoyltransferase, EC 2.3.1.153
   4-Coumaroyl-CoA + Delphin <=> CoA + Delphinidin 3-O-beta-D-glucoside 5-O-(6-coumaroyl-beta-D-glucoside)  (cytosol)
   Genes: 1590_._230_._peg_._1468

5. hydroxycinnamoyl-CoA:anthocyanidin 3,5-diglucoside 5-O-glucoside-6'''-O-hydroxycinnamoyltransferase, EC 2.3.1.153
   Caffeoyl-CoA + Pelargonin <=> CoA + Pelargonidin 3-glucoside 5-caffeoylglucoside  (cytosol)
   Genes: 1590_._230_._peg_._1468

6. hydroxycinnamoyl-CoA:anthocyanidin 3,5-diglucoside 5-O-glucoside-6'''-O-hydroxycinnamoyltransferase, EC 2.3.1.153
   4-Coumaroyl-CoA + Cyanin <=> CoA + Cyanidin 3-O-beta-D-glucoside 5-O-(6-coumaroyl-beta-D-glucoside)  (cytosol)
   Genes: 1590_._230_._peg_._1468

Subsystem: Anthocyanin biosynthesis